One subsystem of Bl_obeum_A2162 (cumbof/muODE), a genome-scale metabolic model of an organism or community that the file does not name: 5 reactions and 1 gene.

- H2O + NADP → Phosphate + NAD in the cytosol. NADP+ 2'-phosphohydrolase (EC 3.1.3.2, 3.1.3.1), no gene assigned.
- H2O + FMN → Phosphate + Riboflavin in the cytosol. Riboflavin-5-phosphate phosphohydrolase (acid optimum) (EC 3.1.3.2, 3.1.3.1), encoded by NZ_DS483515_1_134.
- H2O + Glycerone-phosphate → Phosphate + Glycerone in the cytosol. Glycerone phosphate phosphohydrolase (alkaline optimum) (EC 3.1.3.2, 3.1.3.1), encoded by NZ_DS483515_1_134.
- H2O + Thiamine phosphate → Phosphate + Thiamin in the cytosol. thiamin monophosphate phosphohydrolase (EC 3.1.3.2, 3.1.3.1), encoded by NZ_DS483515_1_134.
- H2O + 4-Nitrophenyl phosphate → Phosphate + PNP in the cytosol. 4-Nitrophenyl phosphate phosphohydrolase (EC 3.1.3.2, 3.1.3.1), encoded by NZ_DS483515_1_134.

Subsystem: phosphate acquisition